One subsystem of Veillonella_dispar (ChildrenGutMicrobialGEMs), a genome-scale metabolic model of Veillonella dispar: 9 reactions.

reaction | equation | compartment | EC | gene rule | PMID
5-methyltetrahydrofolate:NADP+ oxidoreductase | NADP + 5-Methyltetrahydrofolate ⇌ H+ + NADPH + 5-10-Methylenetetrahydrofolate | cytosol | 1.5.1.20 | - | -
5-methyltetrahydrofolate:NAD+ oxidoreductase | NAD + 5-Methyltetrahydrofolate ⇌ H+ + NADH + 5-10-Methylenetetrahydrofolate | cytosol | 1.5.1.20 | - | -
5,10-methylenetetrahydrofolate:NADP+ oxidoreductase | NADP + 5-10-Methylenetetrahydrofolate ⇌ NADPH + 5-10-Methenyltetrahydrofolate | cytosol | 1.5.1.5 | - | -
5-Formiminotetrahydrofolate ammonia-lyase (cyclizing) | NH3 + 5-10-Methenyltetrahydrofolate → 2 H+ + 5-Formiminotetrahydrofolate | cytosol | 4.3.1.4 | - | -
5,10-Methenyltetrahydrofolate 5-hydrolase(decyclizing) | H2O + 5-10-Methenyltetrahydrofolate ⇌ H+ + 10-Formyltetrahydrofolate | cytosol | 3.5.4.9 | - | -
Formate:tetrahydrofolate ligase (ADP-forming) | ATP + Formate + Tetrahydrofolate ⇌ ADP + Phosphate + 10-Formyltetrahydrofolate | cytosol | 3.5.4.9 | - | -
5-Formyltetrahydrofolate cyclo-ligase (ADP-forming) | ATP + 5-Formyltetrahydrofolate → ADP + Phosphate + 5-10-Methenyltetrahydrofolate | cytosol | 6.3.3.2 | - | -
5,6,7,8-Tetrahydrofolate:NADP+ oxidoreductase | NADP + Tetrahydrofolate ⇌ H+ + NADPH + Dihydrofolate | cytosol | 1.5.1.3 | - | -
Dihydrofolate:NADP+ oxidoreductase | NADP + Dihydrofolate ⇌ H+ + NADPH + Folate | cytosol | 1.5.1.3 | - | -

Subsystem: One carbon pool by folate